Pathway: Carbon fixation in photosynthetic organisms - Salinibacter ruber M8
KEGG pathway srm00710
Organism: Salinibacter ruber M8 (Prokaryotes > Bacteria > Rhodothermota > Salinibacter)
The steps and any description are KEGG's general ones. This genome's genes are matched to them by orthology.
Class: Metabolism > Energy metabolism

## CAM (Crassulacean acid metabolism), dark (module M00168, complete in this genome)
Step 1: Phosphoenolpyruvate + CO2 => Oxaloacetate. Orthophosphate + Oxaloacetate <=> H2O + Phosphoenolpyruvate + CO2 (R00345, EC 4.1.1.31). Catalysed by phosphoenolpyruvate carboxylase: ppc (SRM_00100).
Step 2: Oxaloacetate => (S)-Malate. (S)-Malate + NAD+ <=> Oxaloacetate + NADH + H+ (R00342, EC 1.1.1.37). Catalysed by malate dehydrogenase: mdh (SRM_01768).

## Reductive pentose phosphate cycle (Calvin cycle) (module M00165, partly present)
Step 1: CO2 + D-Ribulose 1,5-bisphosphate => 3-Phospho-D-glycerate. Reaction R00024. No gene is listed for this step.
Step 2: 3-Phospho-D-glycerate => 3-Phospho-D-glyceroyl phosphate. ATP + 3-Phospho-D-glycerate <=> ADP + 3-Phospho-D-glyceroyl phosphate (R01512, EC 2.7.2.3). Catalysed by phosphoglycerate kinase: pgk_tpi (SRM_01387).
Step 3: 3-Phospho-D-glyceroyl phosphate => D-Glyceraldehyde 3-phosphate. D-Glyceraldehyde 3-phosphate + Orthophosphate + NAD+ <=> 3-Phospho-D-glyceroyl phosphate + NADH + H+ (R01061, EC 1.2.1.12). Catalysed by glyceraldehyde 3-phosphate dehydrogenase (phosphorylating): GPD (SRM_01388).
Step 4: D-Glyceraldehyde 3-phosphate <=> Glycerone phosphate (R01015, EC 5.3.1.1). Catalysed by triosephosphate isomerase (TIM): tpiA (SRM_02116).
Step 5: D-Glyceraldehyde 3-phosphate + Glycerone phosphate => D-Fructose 1,6-bisphosphate. D-Fructose 1,6-bisphosphate <=> Glycerone phosphate + D-Glyceraldehyde 3-phosphate (R01068, EC 4.1.2.13). Catalysed by fructose-bisphosphate aldolase, class I: fbaB (SRM_02117).
Step 6: D-Fructose 1,6-bisphosphate => D-Fructose 6-phosphate. D-Fructose 1,6-bisphosphate + H2O <=> D-Fructose 6-phosphate + Orthophosphate (R00762, EC 3.1.3.11). Catalysed by fructose-1,6-bisphosphatase I: fbp (SRM_01667), fbp (SRM_02064).
Step 7: D-Fructose 6-phosphate + D-Glyceraldehyde 3-phosphate <=> D-Erythrose 4-phosphate + D-Xylulose 5-phosphate (R01067, EC 2.2.1.1). Catalysed by transketolase: tktA (SRM_00350).
Step 8: D-Erythrose 4-phosphate + Glycerone phosphate => Sedoheptulose 1,7-bisphosphate. Sedoheptulose 1,7-bisphosphate <=> Glycerone phosphate + D-Erythrose 4-phosphate (R01829, EC 4.1.2.13). Catalysed by fructose-bisphosphate aldolase, class I: fbaB.
Step 9: From the product of step 7: D-Erythrose 4-phosphate + D-Fructose 6-phosphate => Sedoheptulose 7-phosphate + D-Glyceraldehyde 3-phosphate. Sedoheptulose 7-phosphate + D-Glyceraldehyde 3-phosphate <=> D-Erythrose 4-phosphate + D-Fructose 6-phosphate (R08575, EC 2.2.1.2). Catalysed by transaldolase: tal (SRM_00351), tal (SRM_02155); transaldolase / glucose-6-phosphate isomerase: tal (SRM_00085).
Step 10: From the product of step 8: Sedoheptulose 1,7-bisphosphate => Sedoheptulose 7-phosphate. Reaction R01845. No gene is listed for this step.
Step 11: Sedoheptulose 7-phosphate + D-Glyceraldehyde 3-phosphate <=> D-Ribose 5-phosphate + D-Xylulose 5-phosphate (R01641, EC 2.2.1.1). Catalysed by transketolase: tktA.
Step 12: D-Ribose 5-phosphate <=> D-Ribulose 5-phosphate (R01056, EC 5.3.1.6). Catalysed by ribose 5-phosphate isomerase A: rpiA (SRM_00591).
Step 13: From the product of step 11: D-Xylulose 5-phosphate => D-Ribulose 5-phosphate. D-Ribulose 5-phosphate <=> D-Xylulose 5-phosphate (R01529, EC 5.1.3.1). Catalysed by ribulose-phosphate 3-epimerase: rpe (SRM_00008).
Step 14: D-Ribulose 5-phosphate => D-Ribulose 1,5-bisphosphate. Reaction R01523. No gene is listed for this step.

## Further reactions
  Oxaloacetate => Phosphoenolpyruvate. ATP + Oxaloacetate <=> ADP + Phosphoenolpyruvate + CO2 (R00341, EC 4.1.1.49). Catalysed by phosphoenolpyruvate carboxykinase (ATP): pckA (SRM_02044), pckA (SRM_02593).

## Modules complete in this genome
  CAM (Crassulacean acid metabolism), dark (M00168)
